One subsystem of Opitutus_sp_GAS368 (AuReMe/HoloInteract), a genome-scale metabolic model of Opitutus sp. GAS368: 4 reactions and 4 genes.

reaction | equation | compartment | EC | gene rule | PMID
GTP cyclohydrolase FolE2 | GTP + H2O → H+ + formate + 7,8-dihydroneopterin 3'-triphosphate | cytosol | - | BLU29_RS04505 | -
6-carboxytetrahydropterin synthase | 7,8-dihydroneopterin 3'-triphosphate + H2O → 6-carboxy-5,6,7,8-tetrahydropterin + acetaldehyde + triphosphate + 2 H+ | cytosol | - | BLU29_RS04510 | -
7-carboxy-7-deazaguanine synthase QueE | H+ + 6-carboxy-5,6,7,8-tetrahydropterin → 7-carboxy-7-deazaguanine + ammonium | cytosol | - | BLU29_RS07105 | -
7-cyano-7-deazaguanine synthase QueC | 7-carboxy-7-deazaguanine + ammonium + ATP → H+ + preQ0 + ADP + phosphate + H2O | cytosol | - | BLU29_RS07110 | -

Genes: BLU29_RS04505, BLU29_RS07110, BLU29_RS04510, BLU29_RS07105

Subsystem: preQ0 biosynthesis